Cardiolipin Biosynthesis CL(a-13:0/i-14:0/i-14:0/a-13:0)[rac] (SMP0559778, PW591836)

Organism: Bos taurus
Category: Metabolite Pathway / Metabolic
Propagated by homology from SMP0389302

Reactions among these elements:
1. Dihydroxyacetone phosphate + NADH => Glycerol 3-phosphate + NAD; catalysed by Glycerol-3-phosphate dehydrogenase [NAD(+)], cytoplasmic (GPD1)
2. Anteisotridecanoyl-CoA + Glycerol 3-phosphate => Coenzyme A + LysoPA(a-13:0/0:0); catalysed by Glycerol-3-phosphate acyltransferase
3. LysoPA(a-13:0/0:0) + Isotetradecanoyl-CoA => PA(a-13:0/i-14:0) + Coenzyme A; catalysed by 1-Acyl-sn-glycerol-3-phosphate acyltransferase epsilon
4. Cytidine triphosphate + PA(a-13:0/i-14:0) => Pyrophosphate + CDP-DG(a-13:0/i-14:0); catalysed by Phosphatidate cytidylyltransferase 2
5. CDP-DG(a-13:0/i-14:0) + Glycerol 3-phosphate => PGP(a-13:0/i-14:0) + Cytidine monophosphate; catalysed by CDP-diacylglycerol--glycerol-3-phosphate 3-phosphatidyltransferase, mitochondrial

Proteins:
Glycerol-3-phosphate dehydrogenase [NAD(+)], cytoplasmic (GPD1, Q5EA88); Glycerol-3-phosphate dehydrogenase [NAD(+)], cytoplasmic (GPD1, Q2HJE6); Phosphatidate cytidylyltransferase 2 (CDS2, A0JNC1); CDP-diacylglycerol--glycerol-3-phosphate 3-phosphatidyltransferase, mitochondrial (PGS1, Q2KJ28); Glycerol-3-phosphate acyltransferase; 1-Acyl-sn-glycerol-3-phosphate acyltransferase epsilon; Phosphatidylglycerophosphatase and protein-tyrosine phosphatase 1; Cardiolipin synthase

Genes in the diagram:
GPAM, AGPAT4, PTPMT1, CRLS1

Metabolites:
Anteisotridecanoyl-CoA; CDP-DG(a-13:0/i-14:0); CDP-DG(i-14:0/a-13:0); Coenzyme A; Cytidine monophosphate; Cytidine triphosphate; Dihydroxyacetone phosphate; Glycerol 3-phosphate; Hydrogen Ion; Isotetradecanoyl-CoA; LysoPA(a-13:0/0:0); NAD; NADH; PA(a-13:0/i-14:0); PG(16:0/16:0); PGP(a-13:0/i-14:0); Phosphate; Pyrophosphate; Water

Description:
Cardiolipin (CL) is an important component of the inner mitochondrial membrane where it constitutes about 20% of the total lipid composition. It is essential for the optimal function of numerous enzymes that are involved in mitochondrial energy metabolism (Wikipedia). Cardiolipin biosynthesis occurs mainly in the mitochondria, but there also exists an alternative synthesis route for CDP-diacylglycerol that takes place in the endoplasmic reticulum. This second route may supplement this pathway. All membrane-localized enzymes are coloured dark green in the image. First, dihydroxyacetone phosphate (or glycerone phosphate) from glycolysis is used by the cytosolic enzyme glycerol-3-phosphate dehydrogenase [NAD(+)] to synthesize sn-glycerol 3-phosphate. Second, the mitochondrial outer membrane enzyme glycerol-3-phosphate acyltransferase esterifies an acyl-group to the sn-1 position of sn-glycerol 3-phosphate to form 1-acyl-sn-glycerol 3-phosphate (lysophosphatidic acid or LPA). Third, the enzyme 1-acyl-sn-glycerol-3-phosphate acyltransferase converts LPA into phosphatidic acid (PA or 1,2-diacyl-sn-glycerol 3-phosphate) by esterifying an acyl-group to the sn-2 position of the glycerol backbone. PA is then transferred to the inner mitochondrial membrane to continue cardiolipin synthesis. Fourth, magnesium-dependent phosphatidate cytidylyltransferase catalyzes the conversion of PA into CDP-diacylglycerol. Fifth, CDP-diacylglycerol--glycerol-3-phosphate 3-phosphatidyltransferase synthesizes phosphatidylglycerophosphate (PGP). Sixth, phosphatidylglycerophosphatase and protein-tyrosine phosphatase dephosphorylates PGP to form phosphatidylglycerol (PG). Last, cardiolipin synthase catalyzes the synthesis of cardiolipin by transferring a phosphatidyl group from a second CDP-diacylglycerol to PG. It requires a divalent metal cation cofactor.

References:
PMID 16305752, PMID 16276094, PMID 19393038